Mus musculus (SchroederLabWSU/ecMMU1868-TPS): Fatty acid synthesis (part 5 of 7)
Organism: Mus musculus
1091 reactions and 60 genes.

reaction | equation | compartment | EC | gene rule | PMID
Long-Chain-Fatty-Acid Coenzyme A Ligase | 10Z-Heptadecenoic Acid [endoplasmic_reticulum] + ATP [endoplasmic_reticulum] + CoA [endoplasmic_reticulum] + 1.50764 prot_Q9QUJ7 [cytoplasm] → 10Z-Heptadecenoyl Coenzyme A [endoplasmic_reticulum] + AMP [endoplasmic_reticulum] + Diphosphate [endoplasmic_reticulum] | several | - | Acsl4 | -
Long-Chain-Fatty-Acid Coenzyme A Ligase | 10Z-Heptadecenoic Acid [endoplasmic_reticulum] + ATP [endoplasmic_reticulum] + CoA [endoplasmic_reticulum] + 386.645 prot_D3YZ56 [cytoplasm] → 10Z-Heptadecenoyl Coenzyme A [endoplasmic_reticulum] + AMP [endoplasmic_reticulum] + Diphosphate [endoplasmic_reticulum] | several | - | Acsbg1 | -
Long-Chain-Fatty-Acid Coenzyme A Ligase | 10Z-Heptadecenoic Acid [endoplasmic_reticulum] + ATP [endoplasmic_reticulum] + CoA [endoplasmic_reticulum] + 14.3669 prot_D3Z4I4 [cytoplasm] → 10Z-Heptadecenoyl Coenzyme A [endoplasmic_reticulum] + AMP [endoplasmic_reticulum] + Diphosphate [endoplasmic_reticulum] | several | - | Acsl3 | -
Long-Chain-Fatty-Acid Coenzyme A Ligase | 10Z-Heptadecenoic Acid [endoplasmic_reticulum] + ATP [endoplasmic_reticulum] + CoA [endoplasmic_reticulum] + 8.97924 prot_Q2XU92 [cytoplasm] → 10Z-Heptadecenoyl Coenzyme A [endoplasmic_reticulum] + AMP [endoplasmic_reticulum] + Diphosphate [endoplasmic_reticulum] | several | - | Acsbg2 | -
Long-Chain-Fatty-Acid Coenzyme A Ligase | 10Z-Heptadecenoic Acid [endoplasmic_reticulum] + ATP [endoplasmic_reticulum] + CoA [endoplasmic_reticulum] + 5.5421 prot_O35488 [cytoplasm] → 10Z-Heptadecenoyl Coenzyme A [endoplasmic_reticulum] + AMP [endoplasmic_reticulum] + Diphosphate [endoplasmic_reticulum] | several | - | Slc27a2 | -
Long-Chain-Fatty-Acid Coenzyme A Ligase | 10Z-Heptadecenoic Acid [endoplasmic_reticulum] + ATP [endoplasmic_reticulum] + CoA [endoplasmic_reticulum] + 0.00151309 prot_A0A1B0GRS8 [cytoplasm] → 10Z-Heptadecenoyl Coenzyme A [endoplasmic_reticulum] + AMP [endoplasmic_reticulum] + Diphosphate [endoplasmic_reticulum] | several | - | Acsl1 | -
Long-Chain-Fatty-Acid Coenzyme A Ligase | 10Z-Heptadecenoic Acid [endoplasmic_reticulum] + ATP [endoplasmic_reticulum] + CoA [endoplasmic_reticulum] + 9.34967 prot_B1ARG5 [cytoplasm] → 10Z-Heptadecenoyl Coenzyme A [endoplasmic_reticulum] + AMP [endoplasmic_reticulum] + Diphosphate [endoplasmic_reticulum] | several | - | Acsl6 | -
Long-Chain-Fatty-Acid Coenzyme A Ligase | 10Z-Heptadecenoic Acid [endoplasmic_reticulum] + ATP [endoplasmic_reticulum] + CoA [endoplasmic_reticulum] + 2457.99 prot_A0A286YCF3 [cytoplasm] → 10Z-Heptadecenoyl Coenzyme A [endoplasmic_reticulum] + AMP [endoplasmic_reticulum] + Diphosphate [endoplasmic_reticulum] | several | - | Acsl5 | -
Long-Chain-Fatty-Acid Coenzyme A Ligase | 9Z-Heptadecenoic Acid [endoplasmic_reticulum] + ATP [endoplasmic_reticulum] + CoA [endoplasmic_reticulum] + 1.50764 prot_Q9QUJ7 [cytoplasm] → 9Z-Heptadecenoyl Coenzyme A [endoplasmic_reticulum] + AMP [endoplasmic_reticulum] + Diphosphate [endoplasmic_reticulum] | several | - | Acsl4 | -
Long-Chain-Fatty-Acid Coenzyme A Ligase | 9Z-Heptadecenoic Acid [endoplasmic_reticulum] + ATP [endoplasmic_reticulum] + CoA [endoplasmic_reticulum] + 386.645 prot_D3YZ56 [cytoplasm] → 9Z-Heptadecenoyl Coenzyme A [endoplasmic_reticulum] + AMP [endoplasmic_reticulum] + Diphosphate [endoplasmic_reticulum] | several | - | Acsbg1 | -
Long-Chain-Fatty-Acid Coenzyme A Ligase | 9Z-Heptadecenoic Acid [endoplasmic_reticulum] + ATP [endoplasmic_reticulum] + CoA [endoplasmic_reticulum] + 14.3669 prot_D3Z4I4 [cytoplasm] → 9Z-Heptadecenoyl Coenzyme A [endoplasmic_reticulum] + AMP [endoplasmic_reticulum] + Diphosphate [endoplasmic_reticulum] | several | - | Acsl3 | -
Long-Chain-Fatty-Acid Coenzyme A Ligase | 9Z-Heptadecenoic Acid [endoplasmic_reticulum] + ATP [endoplasmic_reticulum] + CoA [endoplasmic_reticulum] + 8.97924 prot_Q2XU92 [cytoplasm] → 9Z-Heptadecenoyl Coenzyme A [endoplasmic_reticulum] + AMP [endoplasmic_reticulum] + Diphosphate [endoplasmic_reticulum] | several | - | Acsbg2 | -
Long-Chain-Fatty-Acid Coenzyme A Ligase | 9Z-Heptadecenoic Acid [endoplasmic_reticulum] + ATP [endoplasmic_reticulum] + CoA [endoplasmic_reticulum] + 5.5421 prot_O35488 [cytoplasm] → 9Z-Heptadecenoyl Coenzyme A [endoplasmic_reticulum] + AMP [endoplasmic_reticulum] + Diphosphate [endoplasmic_reticulum] | several | - | Slc27a2 | -
Long-Chain-Fatty-Acid Coenzyme A Ligase | 9Z-Heptadecenoic Acid [endoplasmic_reticulum] + ATP [endoplasmic_reticulum] + CoA [endoplasmic_reticulum] + 0.00151309 prot_A0A1B0GRS8 [cytoplasm] → 9Z-Heptadecenoyl Coenzyme A [endoplasmic_reticulum] + AMP [endoplasmic_reticulum] + Diphosphate [endoplasmic_reticulum] | several | - | Acsl1 | -
Long-Chain-Fatty-Acid Coenzyme A Ligase | 9Z-Heptadecenoic Acid [endoplasmic_reticulum] + ATP [endoplasmic_reticulum] + CoA [endoplasmic_reticulum] + 9.34967 prot_B1ARG5 [cytoplasm] → 9Z-Heptadecenoyl Coenzyme A [endoplasmic_reticulum] + AMP [endoplasmic_reticulum] + Diphosphate [endoplasmic_reticulum] | several | - | Acsl6 | -
Long-Chain-Fatty-Acid Coenzyme A Ligase | 9Z-Heptadecenoic Acid [endoplasmic_reticulum] + ATP [endoplasmic_reticulum] + CoA [endoplasmic_reticulum] + 2457.99 prot_A0A286YCF3 [cytoplasm] → 9Z-Heptadecenoyl Coenzyme A [endoplasmic_reticulum] + AMP [endoplasmic_reticulum] + Diphosphate [endoplasmic_reticulum] | several | - | Acsl5 | -
Long-Chain-Fatty-Acid Coenzyme A Ligase | ATP [endoplasmic_reticulum] + CoA [endoplasmic_reticulum] + Octadecanoate (N-C18:0) [endoplasmic_reticulum] + 1.50764 prot_Q9QUJ7 [cytoplasm] → AMP [endoplasmic_reticulum] + Diphosphate [endoplasmic_reticulum] + Stearoyl Coenzyme A (N-C18:0 Coenzyme A) [endoplasmic_reticulum] | several | - | Acsl4 | -
Long-Chain-Fatty-Acid Coenzyme A Ligase | ATP [endoplasmic_reticulum] + CoA [endoplasmic_reticulum] + Octadecanoate (N-C18:0) [endoplasmic_reticulum] + 2184.88 prot_A0A286YCF3 [cytoplasm] → AMP [endoplasmic_reticulum] + Diphosphate [endoplasmic_reticulum] + Stearoyl Coenzyme A (N-C18:0 Coenzyme A) [endoplasmic_reticulum] | several | - | Acsl5 | -
Long-Chain-Fatty-Acid Coenzyme A Ligase | ATP [endoplasmic_reticulum] + CoA [endoplasmic_reticulum] + Octadecanoate (N-C18:0) [endoplasmic_reticulum] + 314.149 prot_D3YZ56 [cytoplasm] → AMP [endoplasmic_reticulum] + Diphosphate [endoplasmic_reticulum] + Stearoyl Coenzyme A (N-C18:0 Coenzyme A) [endoplasmic_reticulum] | several | - | Acsbg1 | -
Long-Chain-Fatty-Acid Coenzyme A Ligase | ATP [endoplasmic_reticulum] + CoA [endoplasmic_reticulum] + Octadecanoate (N-C18:0) [endoplasmic_reticulum] + 0.154952 prot_Q6P2K2 [cytoplasm] → AMP [endoplasmic_reticulum] + Diphosphate [endoplasmic_reticulum] + Stearoyl Coenzyme A (N-C18:0 Coenzyme A) [endoplasmic_reticulum] | several | - | Acot2 | -
Long-Chain-Fatty-Acid Coenzyme A Ligase | ATP [endoplasmic_reticulum] + CoA [endoplasmic_reticulum] + Octadecanoate (N-C18:0) [endoplasmic_reticulum] + 12.2542 prot_D3Z4I4 [cytoplasm] → AMP [endoplasmic_reticulum] + Diphosphate [endoplasmic_reticulum] + Stearoyl Coenzyme A (N-C18:0 Coenzyme A) [endoplasmic_reticulum] | several | - | Acsl3 | -
Long-Chain-Fatty-Acid Coenzyme A Ligase | ATP [endoplasmic_reticulum] + CoA [endoplasmic_reticulum] + Octadecanoate (N-C18:0) [endoplasmic_reticulum] + 9.20751 prot_Q2XU92 [cytoplasm] → AMP [endoplasmic_reticulum] + Diphosphate [endoplasmic_reticulum] + Stearoyl Coenzyme A (N-C18:0 Coenzyme A) [endoplasmic_reticulum] | several | - | Acsbg2 | -
Long-Chain-Fatty-Acid Coenzyme A Ligase | ATP [endoplasmic_reticulum] + CoA [endoplasmic_reticulum] + Octadecanoate (N-C18:0) [endoplasmic_reticulum] + 5.5421 prot_O35488 [cytoplasm] → AMP [endoplasmic_reticulum] + Diphosphate [endoplasmic_reticulum] + Stearoyl Coenzyme A (N-C18:0 Coenzyme A) [endoplasmic_reticulum] | several | - | Slc27a2 | -
Long-Chain-Fatty-Acid Coenzyme A Ligase | ATP [endoplasmic_reticulum] + CoA [endoplasmic_reticulum] + Octadecanoate (N-C18:0) [endoplasmic_reticulum] + 0.00151309 prot_A0A1B0GRS8 [cytoplasm] → AMP [endoplasmic_reticulum] + Diphosphate [endoplasmic_reticulum] + Stearoyl Coenzyme A (N-C18:0 Coenzyme A) [endoplasmic_reticulum] | several | - | Acsl1 | -
Long-Chain-Fatty-Acid Coenzyme A Ligase | ATP [endoplasmic_reticulum] + CoA [endoplasmic_reticulum] + Octadecanoate (N-C18:0) [endoplasmic_reticulum] + 9.34967 prot_B1ARG5 [cytoplasm] → AMP [endoplasmic_reticulum] + Diphosphate [endoplasmic_reticulum] + Stearoyl Coenzyme A (N-C18:0 Coenzyme A) [endoplasmic_reticulum] | several | - | Acsl6 | -
Long-Chain-Fatty-Acid Coenzyme A Ligase | ATP [endoplasmic_reticulum] + CoA [endoplasmic_reticulum] + Octadecanoate (N-C18:0) [endoplasmic_reticulum] + 3.79462 prot_A0A1Y7VK62 [cytoplasm] → AMP [endoplasmic_reticulum] + Diphosphate [endoplasmic_reticulum] + Stearoyl Coenzyme A (N-C18:0 Coenzyme A) [endoplasmic_reticulum] | several | - | Acot4 | -
Long-Chain-Fatty-Acid Coenzyme A Ligase | ATP [endoplasmic_reticulum] + CoA [endoplasmic_reticulum] + (9E)-Octadecenoic Acid [endoplasmic_reticulum] + 1.50764 prot_Q9QUJ7 [cytoplasm] → 9E-Octadecenoic Acid [endoplasmic_reticulum] + AMP [endoplasmic_reticulum] + Diphosphate [endoplasmic_reticulum] | several | - | Acsl4 | -
Long-Chain-Fatty-Acid Coenzyme A Ligase | ATP [endoplasmic_reticulum] + CoA [endoplasmic_reticulum] + (9E)-Octadecenoic Acid [endoplasmic_reticulum] + 386.645 prot_D3YZ56 [cytoplasm] → 9E-Octadecenoic Acid [endoplasmic_reticulum] + AMP [endoplasmic_reticulum] + Diphosphate [endoplasmic_reticulum] | several | - | Acsbg1 | -
Long-Chain-Fatty-Acid Coenzyme A Ligase | ATP [endoplasmic_reticulum] + CoA [endoplasmic_reticulum] + (9E)-Octadecenoic Acid [endoplasmic_reticulum] + 14.3669 prot_D3Z4I4 [cytoplasm] → 9E-Octadecenoic Acid [endoplasmic_reticulum] + AMP [endoplasmic_reticulum] + Diphosphate [endoplasmic_reticulum] | several | - | Acsl3 | -
Long-Chain-Fatty-Acid Coenzyme A Ligase | ATP [endoplasmic_reticulum] + CoA [endoplasmic_reticulum] + (9E)-Octadecenoic Acid [endoplasmic_reticulum] + 8.9945 prot_Q2XU92 [cytoplasm] → 9E-Octadecenoic Acid [endoplasmic_reticulum] + AMP [endoplasmic_reticulum] + Diphosphate [endoplasmic_reticulum] | several | - | Acsbg2 | -
Long-Chain-Fatty-Acid Coenzyme A Ligase | ATP [endoplasmic_reticulum] + CoA [endoplasmic_reticulum] + (9E)-Octadecenoic Acid [endoplasmic_reticulum] + 5.5421 prot_O35488 [cytoplasm] → 9E-Octadecenoic Acid [endoplasmic_reticulum] + AMP [endoplasmic_reticulum] + Diphosphate [endoplasmic_reticulum] | several | - | Slc27a2 | -
Long-Chain-Fatty-Acid Coenzyme A Ligase | ATP [endoplasmic_reticulum] + CoA [endoplasmic_reticulum] + (9E)-Octadecenoic Acid [endoplasmic_reticulum] + 0.00151309 prot_A0A1B0GRS8 [cytoplasm] → 9E-Octadecenoic Acid [endoplasmic_reticulum] + AMP [endoplasmic_reticulum] + Diphosphate [endoplasmic_reticulum] | several | - | Acsl1 | -
Long-Chain-Fatty-Acid Coenzyme A Ligase | ATP [endoplasmic_reticulum] + CoA [endoplasmic_reticulum] + (9E)-Octadecenoic Acid [endoplasmic_reticulum] + 9.34967 prot_B1ARG5 [cytoplasm] → 9E-Octadecenoic Acid [endoplasmic_reticulum] + AMP [endoplasmic_reticulum] + Diphosphate [endoplasmic_reticulum] | several | - | Acsl6 | -
Long-Chain-Fatty-Acid Coenzyme A Ligase | ATP [endoplasmic_reticulum] + CoA [endoplasmic_reticulum] + (9E)-Octadecenoic Acid [endoplasmic_reticulum] + 2457.99 prot_A0A286YCF3 [cytoplasm] → 9E-Octadecenoic Acid [endoplasmic_reticulum] + AMP [endoplasmic_reticulum] + Diphosphate [endoplasmic_reticulum] | several | - | Acsl5 | -
Long-Chain-Fatty-Acid Coenzyme A Ligase | 13Z-Octadecenoic Acid [endoplasmic_reticulum] + ATP [endoplasmic_reticulum] + CoA [endoplasmic_reticulum] + 1.50764 prot_Q9QUJ7 [cytoplasm] → 13Z-Octadecenoyl Coenzyme A [endoplasmic_reticulum] + AMP [endoplasmic_reticulum] + Diphosphate [endoplasmic_reticulum] | several | - | Acsl4 | -
Long-Chain-Fatty-Acid Coenzyme A Ligase | 13Z-Octadecenoic Acid [endoplasmic_reticulum] + ATP [endoplasmic_reticulum] + CoA [endoplasmic_reticulum] + 386.645 prot_D3YZ56 [cytoplasm] → 13Z-Octadecenoyl Coenzyme A [endoplasmic_reticulum] + AMP [endoplasmic_reticulum] + Diphosphate [endoplasmic_reticulum] | several | - | Acsbg1 | -
Long-Chain-Fatty-Acid Coenzyme A Ligase | 13Z-Octadecenoic Acid [endoplasmic_reticulum] + ATP [endoplasmic_reticulum] + CoA [endoplasmic_reticulum] + 14.3669 prot_D3Z4I4 [cytoplasm] → 13Z-Octadecenoyl Coenzyme A [endoplasmic_reticulum] + AMP [endoplasmic_reticulum] + Diphosphate [endoplasmic_reticulum] | several | - | Acsl3 | -
Long-Chain-Fatty-Acid Coenzyme A Ligase | 13Z-Octadecenoic Acid [endoplasmic_reticulum] + ATP [endoplasmic_reticulum] + CoA [endoplasmic_reticulum] + 9.00548 prot_Q2XU92 [cytoplasm] → 13Z-Octadecenoyl Coenzyme A [endoplasmic_reticulum] + AMP [endoplasmic_reticulum] + Diphosphate [endoplasmic_reticulum] | several | - | Acsbg2 | -
Long-Chain-Fatty-Acid Coenzyme A Ligase | 13Z-Octadecenoic Acid [endoplasmic_reticulum] + ATP [endoplasmic_reticulum] + CoA [endoplasmic_reticulum] + 5.5421 prot_O35488 [cytoplasm] → 13Z-Octadecenoyl Coenzyme A [endoplasmic_reticulum] + AMP [endoplasmic_reticulum] + Diphosphate [endoplasmic_reticulum] | several | - | Slc27a2 | -
Long-Chain-Fatty-Acid Coenzyme A Ligase | 13Z-Octadecenoic Acid [endoplasmic_reticulum] + ATP [endoplasmic_reticulum] + CoA [endoplasmic_reticulum] + 0.00151309 prot_A0A1B0GRS8 [cytoplasm] → 13Z-Octadecenoyl Coenzyme A [endoplasmic_reticulum] + AMP [endoplasmic_reticulum] + Diphosphate [endoplasmic_reticulum] | several | - | Acsl1 | -
Long-Chain-Fatty-Acid Coenzyme A Ligase | 13Z-Octadecenoic Acid [endoplasmic_reticulum] + ATP [endoplasmic_reticulum] + CoA [endoplasmic_reticulum] + 9.34967 prot_B1ARG5 [cytoplasm] → 13Z-Octadecenoyl Coenzyme A [endoplasmic_reticulum] + AMP [endoplasmic_reticulum] + Diphosphate [endoplasmic_reticulum] | several | - | Acsl6 | -
Long-Chain-Fatty-Acid Coenzyme A Ligase | 13Z-Octadecenoic Acid [endoplasmic_reticulum] + ATP [endoplasmic_reticulum] + CoA [endoplasmic_reticulum] + 2457.99 prot_A0A286YCF3 [cytoplasm] → 13Z-Octadecenoyl Coenzyme A [endoplasmic_reticulum] + AMP [endoplasmic_reticulum] + Diphosphate [endoplasmic_reticulum] | several | - | Acsl5 | -
Long-Chain-Fatty-Acid Coenzyme A Ligase | ATP [endoplasmic_reticulum] + CoA [endoplasmic_reticulum] + 1.50764 prot_Q9QUJ7 [cytoplasm] + Vaccenic Acid [endoplasmic_reticulum] → AMP [endoplasmic_reticulum] + Diphosphate [endoplasmic_reticulum] + 11Z-Octadecenoyl Coenzyme A [endoplasmic_reticulum] | several | - | Acsl4 | -
Long-Chain-Fatty-Acid Coenzyme A Ligase | ATP [endoplasmic_reticulum] + CoA [endoplasmic_reticulum] + 386.645 prot_D3YZ56 [cytoplasm] + Vaccenic Acid [endoplasmic_reticulum] → AMP [endoplasmic_reticulum] + Diphosphate [endoplasmic_reticulum] + 11Z-Octadecenoyl Coenzyme A [endoplasmic_reticulum] | several | - | Acsbg1 | -
Long-Chain-Fatty-Acid Coenzyme A Ligase | ATP [endoplasmic_reticulum] + CoA [endoplasmic_reticulum] + 14.3669 prot_D3Z4I4 [cytoplasm] + Vaccenic Acid [endoplasmic_reticulum] → AMP [endoplasmic_reticulum] + Diphosphate [endoplasmic_reticulum] + 11Z-Octadecenoyl Coenzyme A [endoplasmic_reticulum] | several | - | Acsl3 | -
Long-Chain-Fatty-Acid Coenzyme A Ligase | ATP [endoplasmic_reticulum] + CoA [endoplasmic_reticulum] + 8.9945 prot_Q2XU92 [cytoplasm] + Vaccenic Acid [endoplasmic_reticulum] → AMP [endoplasmic_reticulum] + Diphosphate [endoplasmic_reticulum] + 11Z-Octadecenoyl Coenzyme A [endoplasmic_reticulum] | several | - | Acsbg2 | -
Long-Chain-Fatty-Acid Coenzyme A Ligase | ATP [endoplasmic_reticulum] + CoA [endoplasmic_reticulum] + 5.5421 prot_O35488 [cytoplasm] + Vaccenic Acid [endoplasmic_reticulum] → AMP [endoplasmic_reticulum] + Diphosphate [endoplasmic_reticulum] + 11Z-Octadecenoyl Coenzyme A [endoplasmic_reticulum] | several | - | Slc27a2 | -
Long-Chain-Fatty-Acid Coenzyme A Ligase | ATP [endoplasmic_reticulum] + CoA [endoplasmic_reticulum] + 0.00151309 prot_A0A1B0GRS8 [cytoplasm] + Vaccenic Acid [endoplasmic_reticulum] → AMP [endoplasmic_reticulum] + Diphosphate [endoplasmic_reticulum] + 11Z-Octadecenoyl Coenzyme A [endoplasmic_reticulum] | several | - | Acsl1 | -
Long-Chain-Fatty-Acid Coenzyme A Ligase | ATP [endoplasmic_reticulum] + CoA [endoplasmic_reticulum] + 9.34967 prot_B1ARG5 [cytoplasm] + Vaccenic Acid [endoplasmic_reticulum] → AMP [endoplasmic_reticulum] + Diphosphate [endoplasmic_reticulum] + 11Z-Octadecenoyl Coenzyme A [endoplasmic_reticulum] | several | - | Acsl6 | -
Long-Chain-Fatty-Acid Coenzyme A Ligase | ATP [endoplasmic_reticulum] + CoA [endoplasmic_reticulum] + 2457.99 prot_A0A286YCF3 [cytoplasm] + Vaccenic Acid [endoplasmic_reticulum] → AMP [endoplasmic_reticulum] + Diphosphate [endoplasmic_reticulum] + 11Z-Octadecenoyl Coenzyme A [endoplasmic_reticulum] | several | - | Acsl5 | -
Long-Chain-Fatty-Acid Coenzyme A Ligase | ATP [endoplasmic_reticulum] + CoA [endoplasmic_reticulum] + Linoelaidic Acid (All Trans C18:2) [endoplasmic_reticulum] + 1.50764 prot_Q9QUJ7 [cytoplasm] → AMP [endoplasmic_reticulum] + (6Z,9Z)-Octadecadienoyl Coenzyme A [endoplasmic_reticulum] + Diphosphate [endoplasmic_reticulum] | several | - | Acsl4 | -
Long-Chain-Fatty-Acid Coenzyme A Ligase | ATP [endoplasmic_reticulum] + CoA [endoplasmic_reticulum] + Linoelaidic Acid (All Trans C18:2) [endoplasmic_reticulum] + 386.645 prot_D3YZ56 [cytoplasm] → AMP [endoplasmic_reticulum] + (6Z,9Z)-Octadecadienoyl Coenzyme A [endoplasmic_reticulum] + Diphosphate [endoplasmic_reticulum] | several | - | Acsbg1 | -
Long-Chain-Fatty-Acid Coenzyme A Ligase | ATP [endoplasmic_reticulum] + CoA [endoplasmic_reticulum] + Linoelaidic Acid (All Trans C18:2) [endoplasmic_reticulum] + 14.3669 prot_D3Z4I4 [cytoplasm] → AMP [endoplasmic_reticulum] + (6Z,9Z)-Octadecadienoyl Coenzyme A [endoplasmic_reticulum] + Diphosphate [endoplasmic_reticulum] | several | - | Acsl3 | -
Long-Chain-Fatty-Acid Coenzyme A Ligase | ATP [endoplasmic_reticulum] + CoA [endoplasmic_reticulum] + Linoelaidic Acid (All Trans C18:2) [endoplasmic_reticulum] + 18.044 prot_Q2XU92 [cytoplasm] → AMP [endoplasmic_reticulum] + (6Z,9Z)-Octadecadienoyl Coenzyme A [endoplasmic_reticulum] + Diphosphate [endoplasmic_reticulum] | several | - | Acsbg2 | -
Long-Chain-Fatty-Acid Coenzyme A Ligase | ATP [endoplasmic_reticulum] + CoA [endoplasmic_reticulum] + Linoelaidic Acid (All Trans C18:2) [endoplasmic_reticulum] + 5.5421 prot_O35488 [cytoplasm] → AMP [endoplasmic_reticulum] + (6Z,9Z)-Octadecadienoyl Coenzyme A [endoplasmic_reticulum] + Diphosphate [endoplasmic_reticulum] | several | - | Slc27a2 | -
Long-Chain-Fatty-Acid Coenzyme A Ligase | ATP [endoplasmic_reticulum] + CoA [endoplasmic_reticulum] + Linoelaidic Acid (All Trans C18:2) [endoplasmic_reticulum] + 0.00151309 prot_A0A1B0GRS8 [cytoplasm] → AMP [endoplasmic_reticulum] + (6Z,9Z)-Octadecadienoyl Coenzyme A [endoplasmic_reticulum] + Diphosphate [endoplasmic_reticulum] | several | - | Acsl1 | -
Long-Chain-Fatty-Acid Coenzyme A Ligase | ATP [endoplasmic_reticulum] + CoA [endoplasmic_reticulum] + Linoelaidic Acid (All Trans C18:2) [endoplasmic_reticulum] + 9.34967 prot_B1ARG5 [cytoplasm] → AMP [endoplasmic_reticulum] + (6Z,9Z)-Octadecadienoyl Coenzyme A [endoplasmic_reticulum] + Diphosphate [endoplasmic_reticulum] | several | - | Acsl6 | -
Long-Chain-Fatty-Acid Coenzyme A Ligase | ATP [endoplasmic_reticulum] + CoA [endoplasmic_reticulum] + Linoelaidic Acid (All Trans C18:2) [endoplasmic_reticulum] + 2457.99 prot_A0A286YCF3 [cytoplasm] → AMP [endoplasmic_reticulum] + (6Z,9Z)-Octadecadienoyl Coenzyme A [endoplasmic_reticulum] + Diphosphate [endoplasmic_reticulum] | several | - | Acsl5 | -
Long-Chain-Fatty-Acid Coenzyme A Ligase | Nonadecanoic Acid [endoplasmic_reticulum] + ATP [endoplasmic_reticulum] + CoA [endoplasmic_reticulum] + 1.50764 prot_Q9QUJ7 [cytoplasm] → Nonadecanoyl Coenzyme A [endoplasmic_reticulum] + AMP [endoplasmic_reticulum] + Diphosphate [endoplasmic_reticulum] | several | - | Acsl4 | -
Long-Chain-Fatty-Acid Coenzyme A Ligase | Nonadecanoic Acid [endoplasmic_reticulum] + ATP [endoplasmic_reticulum] + CoA [endoplasmic_reticulum] + 386.645 prot_D3YZ56 [cytoplasm] → Nonadecanoyl Coenzyme A [endoplasmic_reticulum] + AMP [endoplasmic_reticulum] + Diphosphate [endoplasmic_reticulum] | several | - | Acsbg1 | -
Long-Chain-Fatty-Acid Coenzyme A Ligase | Nonadecanoic Acid [endoplasmic_reticulum] + ATP [endoplasmic_reticulum] + CoA [endoplasmic_reticulum] + 14.3669 prot_D3Z4I4 [cytoplasm] → Nonadecanoyl Coenzyme A [endoplasmic_reticulum] + AMP [endoplasmic_reticulum] + Diphosphate [endoplasmic_reticulum] | several | - | Acsl3 | -
Long-Chain-Fatty-Acid Coenzyme A Ligase | Nonadecanoic Acid [endoplasmic_reticulum] + ATP [endoplasmic_reticulum] + CoA [endoplasmic_reticulum] + 11.751 prot_Q2XU92 [cytoplasm] → Nonadecanoyl Coenzyme A [endoplasmic_reticulum] + AMP [endoplasmic_reticulum] + Diphosphate [endoplasmic_reticulum] | several | - | Acsbg2 | -
Long-Chain-Fatty-Acid Coenzyme A Ligase | Nonadecanoic Acid [endoplasmic_reticulum] + ATP [endoplasmic_reticulum] + CoA [endoplasmic_reticulum] + 5.5421 prot_O35488 [cytoplasm] → Nonadecanoyl Coenzyme A [endoplasmic_reticulum] + AMP [endoplasmic_reticulum] + Diphosphate [endoplasmic_reticulum] | several | - | Slc27a2 | -
Long-Chain-Fatty-Acid Coenzyme A Ligase | Nonadecanoic Acid [endoplasmic_reticulum] + ATP [endoplasmic_reticulum] + CoA [endoplasmic_reticulum] + 0.00151309 prot_A0A1B0GRS8 [cytoplasm] → Nonadecanoyl Coenzyme A [endoplasmic_reticulum] + AMP [endoplasmic_reticulum] + Diphosphate [endoplasmic_reticulum] | several | - | Acsl1 | -
Long-Chain-Fatty-Acid Coenzyme A Ligase | Nonadecanoic Acid [endoplasmic_reticulum] + ATP [endoplasmic_reticulum] + CoA [endoplasmic_reticulum] + 9.34967 prot_B1ARG5 [cytoplasm] → Nonadecanoyl Coenzyme A [endoplasmic_reticulum] + AMP [endoplasmic_reticulum] + Diphosphate [endoplasmic_reticulum] | several | - | Acsl6 | -
Long-Chain-Fatty-Acid Coenzyme A Ligase | Nonadecanoic Acid [endoplasmic_reticulum] + ATP [endoplasmic_reticulum] + CoA [endoplasmic_reticulum] + 2457.99 prot_A0A286YCF3 [cytoplasm] → Nonadecanoyl Coenzyme A [endoplasmic_reticulum] + AMP [endoplasmic_reticulum] + Diphosphate [endoplasmic_reticulum] | several | - | Acsl5 | -
Long-Chain-Fatty-Acid Coenzyme A Ligase | Arachidic Acid [endoplasmic_reticulum] + ATP [endoplasmic_reticulum] + CoA [endoplasmic_reticulum] + 1.50764 prot_Q9QUJ7 [cytoplasm] → AMP [endoplasmic_reticulum] + Arachidoyl Coenzyme A [endoplasmic_reticulum] + Diphosphate [endoplasmic_reticulum] | several | - | Acsl4 | -
Long-Chain-Fatty-Acid Coenzyme A Ligase | Arachidic Acid [endoplasmic_reticulum] + ATP [endoplasmic_reticulum] + CoA [endoplasmic_reticulum] + 386.645 prot_D3YZ56 [cytoplasm] → AMP [endoplasmic_reticulum] + Arachidoyl Coenzyme A [endoplasmic_reticulum] + Diphosphate [endoplasmic_reticulum] | several | - | Acsbg1 | -
Long-Chain-Fatty-Acid Coenzyme A Ligase | Arachidic Acid [endoplasmic_reticulum] + ATP [endoplasmic_reticulum] + CoA [endoplasmic_reticulum] + 14.3669 prot_D3Z4I4 [cytoplasm] → AMP [endoplasmic_reticulum] + Arachidoyl Coenzyme A [endoplasmic_reticulum] + Diphosphate [endoplasmic_reticulum] | several | - | Acsl3 | -
Long-Chain-Fatty-Acid Coenzyme A Ligase | Arachidic Acid [endoplasmic_reticulum] + ATP [endoplasmic_reticulum] + CoA [endoplasmic_reticulum] + 11.566 prot_Q2XU92 [cytoplasm] → AMP [endoplasmic_reticulum] + Arachidoyl Coenzyme A [endoplasmic_reticulum] + Diphosphate [endoplasmic_reticulum] | several | - | Acsbg2 | -
Long-Chain-Fatty-Acid Coenzyme A Ligase | Arachidic Acid [endoplasmic_reticulum] + ATP [endoplasmic_reticulum] + CoA [endoplasmic_reticulum] + 5.5421 prot_O35488 [cytoplasm] → AMP [endoplasmic_reticulum] + Arachidoyl Coenzyme A [endoplasmic_reticulum] + Diphosphate [endoplasmic_reticulum] | several | - | Slc27a2 | -
Long-Chain-Fatty-Acid Coenzyme A Ligase | Arachidic Acid [endoplasmic_reticulum] + ATP [endoplasmic_reticulum] + CoA [endoplasmic_reticulum] + 0.00151309 prot_A0A1B0GRS8 [cytoplasm] → AMP [endoplasmic_reticulum] + Arachidoyl Coenzyme A [endoplasmic_reticulum] + Diphosphate [endoplasmic_reticulum] | several | - | Acsl1 | -
Long-Chain-Fatty-Acid Coenzyme A Ligase | Arachidic Acid [endoplasmic_reticulum] + ATP [endoplasmic_reticulum] + CoA [endoplasmic_reticulum] + 9.34967 prot_B1ARG5 [cytoplasm] → AMP [endoplasmic_reticulum] + Arachidoyl Coenzyme A [endoplasmic_reticulum] + Diphosphate [endoplasmic_reticulum] | several | - | Acsl6 | -
Long-Chain-Fatty-Acid Coenzyme A Ligase | Arachidic Acid [endoplasmic_reticulum] + ATP [endoplasmic_reticulum] + CoA [endoplasmic_reticulum] + 2457.99 prot_A0A286YCF3 [cytoplasm] → AMP [endoplasmic_reticulum] + Arachidoyl Coenzyme A [endoplasmic_reticulum] + Diphosphate [endoplasmic_reticulum] | several | - | Acsl5 | -
Long-Chain-Fatty-Acid Coenzyme A Ligase | 11-Cis-Eicosenoate [endoplasmic_reticulum] + ATP [endoplasmic_reticulum] + CoA [endoplasmic_reticulum] + 1.50764 prot_Q9QUJ7 [cytoplasm] → 11Z-Eicosenoyl Coenzyme A [endoplasmic_reticulum] + AMP [endoplasmic_reticulum] + Diphosphate [endoplasmic_reticulum] | several | - | Acsl4 | -
Long-Chain-Fatty-Acid Coenzyme A Ligase | 11-Cis-Eicosenoate [endoplasmic_reticulum] + ATP [endoplasmic_reticulum] + CoA [endoplasmic_reticulum] + 386.645 prot_D3YZ56 [cytoplasm] → 11Z-Eicosenoyl Coenzyme A [endoplasmic_reticulum] + AMP [endoplasmic_reticulum] + Diphosphate [endoplasmic_reticulum] | several | - | Acsbg1 | -
Long-Chain-Fatty-Acid Coenzyme A Ligase | 11-Cis-Eicosenoate [endoplasmic_reticulum] + ATP [endoplasmic_reticulum] + CoA [endoplasmic_reticulum] + 14.3669 prot_D3Z4I4 [cytoplasm] → 11Z-Eicosenoyl Coenzyme A [endoplasmic_reticulum] + AMP [endoplasmic_reticulum] + Diphosphate [endoplasmic_reticulum] | several | - | Acsl3 | -
Long-Chain-Fatty-Acid Coenzyme A Ligase | 11-Cis-Eicosenoate [endoplasmic_reticulum] + ATP [endoplasmic_reticulum] + CoA [endoplasmic_reticulum] + 9.02083 prot_Q2XU92 [cytoplasm] → 11Z-Eicosenoyl Coenzyme A [endoplasmic_reticulum] + AMP [endoplasmic_reticulum] + Diphosphate [endoplasmic_reticulum] | several | - | Acsbg2 | -
Long-Chain-Fatty-Acid Coenzyme A Ligase | 11-Cis-Eicosenoate [endoplasmic_reticulum] + ATP [endoplasmic_reticulum] + CoA [endoplasmic_reticulum] + 5.5421 prot_O35488 [cytoplasm] → 11Z-Eicosenoyl Coenzyme A [endoplasmic_reticulum] + AMP [endoplasmic_reticulum] + Diphosphate [endoplasmic_reticulum] | several | - | Slc27a2 | -
Long-Chain-Fatty-Acid Coenzyme A Ligase | 11-Cis-Eicosenoate [endoplasmic_reticulum] + ATP [endoplasmic_reticulum] + CoA [endoplasmic_reticulum] + 0.00151309 prot_A0A1B0GRS8 [cytoplasm] → 11Z-Eicosenoyl Coenzyme A [endoplasmic_reticulum] + AMP [endoplasmic_reticulum] + Diphosphate [endoplasmic_reticulum] | several | - | Acsl1 | -
Long-Chain-Fatty-Acid Coenzyme A Ligase | 11-Cis-Eicosenoate [endoplasmic_reticulum] + ATP [endoplasmic_reticulum] + CoA [endoplasmic_reticulum] + 9.34967 prot_B1ARG5 [cytoplasm] → 11Z-Eicosenoyl Coenzyme A [endoplasmic_reticulum] + AMP [endoplasmic_reticulum] + Diphosphate [endoplasmic_reticulum] | several | - | Acsl6 | -
Long-Chain-Fatty-Acid Coenzyme A Ligase | 11-Cis-Eicosenoate [endoplasmic_reticulum] + ATP [endoplasmic_reticulum] + CoA [endoplasmic_reticulum] + 2457.99 prot_A0A286YCF3 [cytoplasm] → 11Z-Eicosenoyl Coenzyme A [endoplasmic_reticulum] + AMP [endoplasmic_reticulum] + Diphosphate [endoplasmic_reticulum] | several | - | Acsl5 | -
Long-Chain-Fatty-Acid Coenzyme A Ligase | 13Z-Eicosenoic Acid [endoplasmic_reticulum] + ATP [endoplasmic_reticulum] + CoA [endoplasmic_reticulum] + 1.50764 prot_Q9QUJ7 [cytoplasm] → 13Z-Eicosenoyl Coenzyme A [endoplasmic_reticulum] + AMP [endoplasmic_reticulum] + Diphosphate [endoplasmic_reticulum] | several | - | Acsl4 | -
Long-Chain-Fatty-Acid Coenzyme A Ligase | 13Z-Eicosenoic Acid [endoplasmic_reticulum] + ATP [endoplasmic_reticulum] + CoA [endoplasmic_reticulum] + 386.645 prot_D3YZ56 [cytoplasm] → 13Z-Eicosenoyl Coenzyme A [endoplasmic_reticulum] + AMP [endoplasmic_reticulum] + Diphosphate [endoplasmic_reticulum] | several | - | Acsbg1 | -
Long-Chain-Fatty-Acid Coenzyme A Ligase | 13Z-Eicosenoic Acid [endoplasmic_reticulum] + ATP [endoplasmic_reticulum] + CoA [endoplasmic_reticulum] + 14.3669 prot_D3Z4I4 [cytoplasm] → 13Z-Eicosenoyl Coenzyme A [endoplasmic_reticulum] + AMP [endoplasmic_reticulum] + Diphosphate [endoplasmic_reticulum] | several | - | Acsl3 | -
Long-Chain-Fatty-Acid Coenzyme A Ligase | 13Z-Eicosenoic Acid [endoplasmic_reticulum] + ATP [endoplasmic_reticulum] + CoA [endoplasmic_reticulum] + 9.02083 prot_Q2XU92 [cytoplasm] → 13Z-Eicosenoyl Coenzyme A [endoplasmic_reticulum] + AMP [endoplasmic_reticulum] + Diphosphate [endoplasmic_reticulum] | several | - | Acsbg2 | -
Long-Chain-Fatty-Acid Coenzyme A Ligase | 13Z-Eicosenoic Acid [endoplasmic_reticulum] + ATP [endoplasmic_reticulum] + CoA [endoplasmic_reticulum] + 5.5421 prot_O35488 [cytoplasm] → 13Z-Eicosenoyl Coenzyme A [endoplasmic_reticulum] + AMP [endoplasmic_reticulum] + Diphosphate [endoplasmic_reticulum] | several | - | Slc27a2 | -
Long-Chain-Fatty-Acid Coenzyme A Ligase | 13Z-Eicosenoic Acid [endoplasmic_reticulum] + ATP [endoplasmic_reticulum] + CoA [endoplasmic_reticulum] + 0.00151309 prot_A0A1B0GRS8 [cytoplasm] → 13Z-Eicosenoyl Coenzyme A [endoplasmic_reticulum] + AMP [endoplasmic_reticulum] + Diphosphate [endoplasmic_reticulum] | several | - | Acsl1 | -
Long-Chain-Fatty-Acid Coenzyme A Ligase | 13Z-Eicosenoic Acid [endoplasmic_reticulum] + ATP [endoplasmic_reticulum] + CoA [endoplasmic_reticulum] + 9.34967 prot_B1ARG5 [cytoplasm] → 13Z-Eicosenoyl Coenzyme A [endoplasmic_reticulum] + AMP [endoplasmic_reticulum] + Diphosphate [endoplasmic_reticulum] | several | - | Acsl6 | -
Long-Chain-Fatty-Acid Coenzyme A Ligase | 13Z-Eicosenoic Acid [endoplasmic_reticulum] + ATP [endoplasmic_reticulum] + CoA [endoplasmic_reticulum] + 2457.99 prot_A0A286YCF3 [cytoplasm] → 13Z-Eicosenoyl Coenzyme A [endoplasmic_reticulum] + AMP [endoplasmic_reticulum] + Diphosphate [endoplasmic_reticulum] | several | - | Acsl5 | -
Long-Chain-Fatty-Acid Coenzyme A Ligase | 9Z-Eicosenoic Acid [endoplasmic_reticulum] + ATP [endoplasmic_reticulum] + CoA [endoplasmic_reticulum] + 1.50764 prot_Q9QUJ7 [cytoplasm] → 9Z-Eicosenoyl Coenzyme A [endoplasmic_reticulum] + AMP [endoplasmic_reticulum] + Diphosphate [endoplasmic_reticulum] | several | - | Acsl4 | -
Long-Chain-Fatty-Acid Coenzyme A Ligase | 9Z-Eicosenoic Acid [endoplasmic_reticulum] + ATP [endoplasmic_reticulum] + CoA [endoplasmic_reticulum] + 386.645 prot_D3YZ56 [cytoplasm] → 9Z-Eicosenoyl Coenzyme A [endoplasmic_reticulum] + AMP [endoplasmic_reticulum] + Diphosphate [endoplasmic_reticulum] | several | - | Acsbg1 | -
Long-Chain-Fatty-Acid Coenzyme A Ligase | 9Z-Eicosenoic Acid [endoplasmic_reticulum] + ATP [endoplasmic_reticulum] + CoA [endoplasmic_reticulum] + 14.3669 prot_D3Z4I4 [cytoplasm] → 9Z-Eicosenoyl Coenzyme A [endoplasmic_reticulum] + AMP [endoplasmic_reticulum] + Diphosphate [endoplasmic_reticulum] | several | - | Acsl3 | -
Long-Chain-Fatty-Acid Coenzyme A Ligase | 9Z-Eicosenoic Acid [endoplasmic_reticulum] + ATP [endoplasmic_reticulum] + CoA [endoplasmic_reticulum] + 9.02083 prot_Q2XU92 [cytoplasm] → 9Z-Eicosenoyl Coenzyme A [endoplasmic_reticulum] + AMP [endoplasmic_reticulum] + Diphosphate [endoplasmic_reticulum] | several | - | Acsbg2 | -
Long-Chain-Fatty-Acid Coenzyme A Ligase | 9Z-Eicosenoic Acid [endoplasmic_reticulum] + ATP [endoplasmic_reticulum] + CoA [endoplasmic_reticulum] + 5.5421 prot_O35488 [cytoplasm] → 9Z-Eicosenoyl Coenzyme A [endoplasmic_reticulum] + AMP [endoplasmic_reticulum] + Diphosphate [endoplasmic_reticulum] | several | - | Slc27a2 | -
Long-Chain-Fatty-Acid Coenzyme A Ligase | 9Z-Eicosenoic Acid [endoplasmic_reticulum] + ATP [endoplasmic_reticulum] + CoA [endoplasmic_reticulum] + 0.00151309 prot_A0A1B0GRS8 [cytoplasm] → 9Z-Eicosenoyl Coenzyme A [endoplasmic_reticulum] + AMP [endoplasmic_reticulum] + Diphosphate [endoplasmic_reticulum] | several | - | Acsl1 | -
Long-Chain-Fatty-Acid Coenzyme A Ligase | 9Z-Eicosenoic Acid [endoplasmic_reticulum] + ATP [endoplasmic_reticulum] + CoA [endoplasmic_reticulum] + 9.34967 prot_B1ARG5 [cytoplasm] → 9Z-Eicosenoyl Coenzyme A [endoplasmic_reticulum] + AMP [endoplasmic_reticulum] + Diphosphate [endoplasmic_reticulum] | several | - | Acsl6 | -
Long-Chain-Fatty-Acid Coenzyme A Ligase | 9Z-Eicosenoic Acid [endoplasmic_reticulum] + ATP [endoplasmic_reticulum] + CoA [endoplasmic_reticulum] + 2457.99 prot_A0A286YCF3 [cytoplasm] → 9Z-Eicosenoyl Coenzyme A [endoplasmic_reticulum] + AMP [endoplasmic_reticulum] + Diphosphate [endoplasmic_reticulum] | several | - | Acsl5 | -
Long-Chain-Fatty-Acid Coenzyme A Ligase | 8Z,11Z-Eicosadienoic Acid [endoplasmic_reticulum] + ATP [endoplasmic_reticulum] + CoA [endoplasmic_reticulum] + 1.50764 prot_Q9QUJ7 [cytoplasm] → 8Z,11Z-Eicosadienoyl Coenzyme A [endoplasmic_reticulum] + AMP [endoplasmic_reticulum] + Diphosphate [endoplasmic_reticulum] | several | - | Acsl4 | -
Long-Chain-Fatty-Acid Coenzyme A Ligase | 8Z,11Z-Eicosadienoic Acid [endoplasmic_reticulum] + ATP [endoplasmic_reticulum] + CoA [endoplasmic_reticulum] + 386.645 prot_D3YZ56 [cytoplasm] → 8Z,11Z-Eicosadienoyl Coenzyme A [endoplasmic_reticulum] + AMP [endoplasmic_reticulum] + Diphosphate [endoplasmic_reticulum] | several | - | Acsbg1 | -
Long-Chain-Fatty-Acid Coenzyme A Ligase | 8Z,11Z-Eicosadienoic Acid [endoplasmic_reticulum] + ATP [endoplasmic_reticulum] + CoA [endoplasmic_reticulum] + 8.35428 prot_D3Z4I4 [cytoplasm] → 8Z,11Z-Eicosadienoyl Coenzyme A [endoplasmic_reticulum] + AMP [endoplasmic_reticulum] + Diphosphate [endoplasmic_reticulum] | several | - | Acsl3 | -
Long-Chain-Fatty-Acid Coenzyme A Ligase | 8Z,11Z-Eicosadienoic Acid [endoplasmic_reticulum] + ATP [endoplasmic_reticulum] + CoA [endoplasmic_reticulum] + 12.6527 prot_Q2XU92 [cytoplasm] → 8Z,11Z-Eicosadienoyl Coenzyme A [endoplasmic_reticulum] + AMP [endoplasmic_reticulum] + Diphosphate [endoplasmic_reticulum] | several | - | Acsbg2 | -
Long-Chain-Fatty-Acid Coenzyme A Ligase | 8Z,11Z-Eicosadienoic Acid [endoplasmic_reticulum] + ATP [endoplasmic_reticulum] + CoA [endoplasmic_reticulum] + 4.91815 prot_O35488 [cytoplasm] → 8Z,11Z-Eicosadienoyl Coenzyme A [endoplasmic_reticulum] + AMP [endoplasmic_reticulum] + Diphosphate [endoplasmic_reticulum] | several | - | Slc27a2 | -
Long-Chain-Fatty-Acid Coenzyme A Ligase | 8Z,11Z-Eicosadienoic Acid [endoplasmic_reticulum] + ATP [endoplasmic_reticulum] + CoA [endoplasmic_reticulum] + 0.00151309 prot_A0A1B0GRS8 [cytoplasm] → 8Z,11Z-Eicosadienoyl Coenzyme A [endoplasmic_reticulum] + AMP [endoplasmic_reticulum] + Diphosphate [endoplasmic_reticulum] | several | - | Acsl1 | -
Long-Chain-Fatty-Acid Coenzyme A Ligase | 8Z,11Z-Eicosadienoic Acid [endoplasmic_reticulum] + ATP [endoplasmic_reticulum] + CoA [endoplasmic_reticulum] + 7.79673 prot_B1ARG5 [cytoplasm] → 8Z,11Z-Eicosadienoyl Coenzyme A [endoplasmic_reticulum] + AMP [endoplasmic_reticulum] + Diphosphate [endoplasmic_reticulum] | several | - | Acsl6 | -
Long-Chain-Fatty-Acid Coenzyme A Ligase | 8Z,11Z-Eicosadienoic Acid [endoplasmic_reticulum] + ATP [endoplasmic_reticulum] + CoA [endoplasmic_reticulum] + 2457.99 prot_A0A286YCF3 [cytoplasm] → 8Z,11Z-Eicosadienoyl Coenzyme A [endoplasmic_reticulum] + AMP [endoplasmic_reticulum] + Diphosphate [endoplasmic_reticulum] | several | - | Acsl5 | -
Long-Chain-Fatty-Acid Coenzyme A Ligase | 5Z,8Z,11Z-Eicosatrienoic Acid [endoplasmic_reticulum] + ATP [endoplasmic_reticulum] + CoA [endoplasmic_reticulum] + 1.50764 prot_Q9QUJ7 [cytoplasm] → 5Z,8Z,11Z-Eicosatrienoyl Coenzyme A [endoplasmic_reticulum] + AMP [endoplasmic_reticulum] + H+ [endoplasmic_reticulum] + Diphosphate [endoplasmic_reticulum] | several | - | Acsl4 | -
Long-Chain-Fatty-Acid Coenzyme A Ligase | 5Z,8Z,11Z-Eicosatrienoic Acid [endoplasmic_reticulum] + ATP [endoplasmic_reticulum] + CoA [endoplasmic_reticulum] + 275.419 prot_D3YZ56 [cytoplasm] → 5Z,8Z,11Z-Eicosatrienoyl Coenzyme A [endoplasmic_reticulum] + AMP [endoplasmic_reticulum] + H+ [endoplasmic_reticulum] + Diphosphate [endoplasmic_reticulum] | several | - | Acsbg1 | -
Long-Chain-Fatty-Acid Coenzyme A Ligase | 5Z,8Z,11Z-Eicosatrienoic Acid [endoplasmic_reticulum] + ATP [endoplasmic_reticulum] + CoA [endoplasmic_reticulum] + 4.01041 prot_D3Z4I4 [cytoplasm] → 5Z,8Z,11Z-Eicosatrienoyl Coenzyme A [endoplasmic_reticulum] + AMP [endoplasmic_reticulum] + H+ [endoplasmic_reticulum] + Diphosphate [endoplasmic_reticulum] | several | - | Acsl3 | -
Long-Chain-Fatty-Acid Coenzyme A Ligase | 5Z,8Z,11Z-Eicosatrienoic Acid [endoplasmic_reticulum] + ATP [endoplasmic_reticulum] + CoA [endoplasmic_reticulum] + 9.66759 prot_Q2XU92 [cytoplasm] → 5Z,8Z,11Z-Eicosatrienoyl Coenzyme A [endoplasmic_reticulum] + AMP [endoplasmic_reticulum] + H+ [endoplasmic_reticulum] + Diphosphate [endoplasmic_reticulum] | several | - | Acsbg2 | -
Long-Chain-Fatty-Acid Coenzyme A Ligase | 5Z,8Z,11Z-Eicosatrienoic Acid [endoplasmic_reticulum] + ATP [endoplasmic_reticulum] + CoA [endoplasmic_reticulum] + 3.8663 prot_O35488 [cytoplasm] → 5Z,8Z,11Z-Eicosatrienoyl Coenzyme A [endoplasmic_reticulum] + AMP [endoplasmic_reticulum] + H+ [endoplasmic_reticulum] + Diphosphate [endoplasmic_reticulum] | several | - | Slc27a2 | -
Long-Chain-Fatty-Acid Coenzyme A Ligase | 5Z,8Z,11Z-Eicosatrienoic Acid [endoplasmic_reticulum] + ATP [endoplasmic_reticulum] + CoA [endoplasmic_reticulum] + 0.00151309 prot_A0A1B0GRS8 [cytoplasm] → 5Z,8Z,11Z-Eicosatrienoyl Coenzyme A [endoplasmic_reticulum] + AMP [endoplasmic_reticulum] + H+ [endoplasmic_reticulum] + Diphosphate [endoplasmic_reticulum] | several | - | Acsl1 | -
Long-Chain-Fatty-Acid Coenzyme A Ligase | 5Z,8Z,11Z-Eicosatrienoic Acid [endoplasmic_reticulum] + ATP [endoplasmic_reticulum] + CoA [endoplasmic_reticulum] + 2.15017 prot_B1ARG5 [cytoplasm] → 5Z,8Z,11Z-Eicosatrienoyl Coenzyme A [endoplasmic_reticulum] + AMP [endoplasmic_reticulum] + H+ [endoplasmic_reticulum] + Diphosphate [endoplasmic_reticulum] | several | - | Acsl6 | -